Mycoplasma_L_sp__MAG_02__testmultiplegenomes_RAST_fbamodel_SEED_model (TheMEMOLab/SalmonMicrobialGenomeAtlas_SMGA): Pentose phosphate pathway
Organism: an organism or community that the file does not name
4 reactions and 5 genes.
The model file names no subsystems; reactions are grouped by the subsystem or pathway that their identifiers have in BiGG, VMH, KEGG or MetaCyc, so a group may be only a fragment of its pathway.

1. Sedoheptulose 7 phosphate D glyceraldehyde 3 phosphate glycolaldehyde transferase (rxn01200_c0), EC 2.2.1.1
   Glyceraldehyde3-phosphate + Sedoheptulose7-phosphate <-> ribose-5-phosphate + D-Xylulose5-phosphate  (cytosol_0)
   Genes: Mycoplasma_L_sp._MAG_02__testmultiplegenomes.RAST.CDS.600 or Mycoplasma_L_sp._MAG_02__testmultiplegenomes.RAST.CDS.601 or Mycoplasma_L_sp._MAG_02__testmultiplegenomes.RAST.CDS.599 or Mycoplasma_L_sp._MAG_02__testmultiplegenomes.RAST.CDS.598

2. D ribose 5 phosphate aldose ketose isomerase (rxn00777_c0), EC 5.3.1.6
   ribose-5-phosphate <-> D-Ribulose5-phosphate  (cytosol_0)
   Genes: Mycoplasma_L_sp._MAG_02__testmultiplegenomes.RAST.CDS.873

3. ATP D ribose 5 phosphate diphosphotransferase (rxn00770_c0), EC 2.7.6.1
   ribose-5-phosphate + ATP -> AMP + H+ + PRPP  (cytosol_0)
   Genes: unknown gene

4. D-Ribulose-5-phosphate 3-epimerase (rxn01116_c0), EC 5.1.3.1
   D-Xylulose5-phosphate -> D-Ribulose5-phosphate  (cytosol_0)
   Genes: unknown gene